Path2Models BMID000000140764: Carbon fixation in photosynthetic organisms
Organism: Thermosipho africanus (strain TCF52B)
19 reactions and 30 genes.
The model assigns no subsystems; reactions are grouped by the KEGG pathway of their KEGG reaction, so a group may be only a fragment of its pathway. Arrows are two-way because the pipeline did not curate directions.

- D-fructofuranose 1,6-bisphosphate(4-) ⇌ D-glyceraldehyde 3-phosphate + glycerone phosphate in the intracellular. D-fructose-1,6-bisphosphate D-glyceraldehyde-3-phosphate-lyase (glycerone-phosphate-forming) (EC 4.1.2.13), encoded by THA_1613 or MetaCyc_GJOH_1651_MONOMER.
- H(+) + NADH(2-) + 3-phosphonato-D-glyceroyl phosphate(4-) ⇌ D-glyceraldehyde 3-phosphate + NAD(+) + phosphate in the intracellular. D-glyceraldehyde-3-phosphate:NAD+ oxidoreductase (phosphorylating) (EC 1.2.1.12, 1.2.1.13, 1.2.1.59), encoded by THA_1607 or MetaCyc_GJOH_1645_MONOMER.
- glycerone phosphate ⇌ D-glyceraldehyde 3-phosphate in the intracellular. D-glyceraldehyde-3-phosphate aldose-ketose-isomerase (EC 5.3.1.1), encoded by THA_1605 or MetaCyc_GJOH_1643_MONOMER.
- sedoheptulose 7-phosphate(2-) + D-glyceraldehyde 3-phosphate ⇌ D-xylulose 5-phosphate(2-) + D-ribose 5-phosphate in the intracellular. Sedoheptulose-7-phosphate:D-glyceraldehyde-3-phosphate glycolaldehyde transferase (EC 2.2.1.1), encoded by THA_53 or MetaCyc_GJOH_55_MONOMER.
- D-ribulose 5-phosphate(2-) ⇌ D-ribose 5-phosphate in the intracellular. D-ribose-5-phosphate aldose-ketose-isomerase (EC 5.3.1.20, 5.3.1.6), encoded by THA_1568 or MetaCyc_GJOH_1604_MONOMER.
- D-xylulose 5-phosphate(2-) ⇌ D-ribulose 5-phosphate(2-) in the intracellular. D-Ribulose-5-phosphate 3-epimerase (EC 5.1.3.1), encoded by THA_1858 or MetaCyc_GJOH_1898_MONOMER.
- D-xylulose 5-phosphate(2-) + D-erythrose 4-phosphate(2-) ⇌ D-glyceraldehyde 3-phosphate + beta-D-fructofuranose 6-phosphate(2-) in the intracellular. D-Fructose 6-phosphate:D-glyceraldehyde-3-phosphate glycolaldehyde transferase (EC 2.2.1.1), encoded by THA_53 or MetaCyc_GJOH_55_MONOMER.
- H(+) + 3-phosphonato-D-glyceroyl phosphate(4-) + NADPH ⇌ NADP(+) + D-glyceraldehyde 3-phosphate + phosphate in the intracellular. D-glyceraldehyde-3-phosphate:NADP+ oxidoreductase (phosphorylating) (EC 1.2.1.13, 1.2.1.59), encoded by THA_1607.
- CO(2) + pyruvate + NADPH ⇌ NADP(+) + (S)-malate in the intracellular. (S)-Malate:NADP+ oxidoreductase(oxaloacetate-decarboxylating) (EC 1.1.1.38, 1.1.1.39, 1.1.1.40, 4.1.1.3), no gene assigned.
- NAD(+) + (S)-malate ⇌ NADH(2-) + CO(2) + pyruvate in the intracellular. (S)-malate:NAD+ oxidoreductase (decarboxylating) (EC 1.1.1.38, 1.1.1.39, 1.1.1.40, 4.1.1.3), no gene assigned.
- CO(2) + ADP + phosphoenolpyruvate ⇌ ATP + oxaloacetate in the intracellular. ATP:oxaloacetate carboxy-lyase (transphosphorylating;phosphoenolpyruvate-forming) (EC 4.1.1.49), encoded by THA_1470 or MetaCyc_GJOH_1505_MONOMER.
- oxaloacetate + L-glutamate ⇌ 2-oxoglutarate + L-aspartate(1-) in the intracellular. L-Aspartate:2-oxoglutarate aminotransferase (EC 2.6.1.1), encoded by THA_1465 or THA_761 or MetaCyc_GJOH_781_MONOMER or MetaCyc_GJOH_1158_MONOMER or MetaCyc_GJOH_1500_MONOMER.
- pyruvate + L-glutamate ⇌ 2-oxoglutarate + L-alanine zwitterion in the intracellular. L-Alanine:2-oxoglutarate aminotransferase (EC 2.6.1.2), encoded by THA_1465 or THA_761.
- H(+) + oxaloacetate + phosphate ⇌ CO(2) + H2O + phosphoenolpyruvate in the intracellular. phosphate:oxaloacetate carboxy-lyase (adding phosphate;phosphoenolpyruvate-forming) (EC 4.1.1.31), encoded by THA_1470.
- pyruvate + ATP + phosphate ⇌ H(+) + diphosphate(3-) + AMP + phosphoenolpyruvate in the intracellular. ATP:pyruvate,phosphate phosphotransferase (EC 2.7.9.1), encoded by THA_393 or MetaCyc_GJOH_401_MONOMER.
- H(+) + NADH(2-) + oxaloacetate ⇌ NAD(+) + (S)-malate in the intracellular. (S)-malate:NAD+ oxidoreductase (EC 1.1.1.299, 1.1.1.37, 1.1.1.38), encoded by MetaCyc_GJOH_1513_MONOMER.
- H2O + D-fructofuranose 1,6-bisphosphate(4-) ⇌ beta-D-fructofuranose 6-phosphate(2-) + phosphate in the intracellular. D-Fructose-1,6-bisphosphate 1-phosphohydrolase (EC 3.1.3.11), encoded by THA_1123 or THA_129 or THA_1802 or THA_196 or THA_927 or MetaCyc_GJOH_1154_MONOMER.
- D-erythrose 4-phosphate(2-) + glycerone phosphate ⇌ sedoheptulose 1,7-bisphosphate(4-) in the intracellular. Sedoheptulose 1,7-bisphosphate D-glyceraldehyde-3-phosphate-lyase (EC 4.1.2.-, 4.1.2.13), encoded by THA_1613.
- 3-phosphonato-D-glyceroyl phosphate(4-) + ADP ⇌ 3-phospho-D-glycerate + ATP in the intracellular. ATP:3-phospho-D-glycerate 1-phosphotransferase (EC 2.7.2.3), encoded by THA_1606 or MetaCyc_GJOH_1644_MONOMER.